Path2Models BMID000000142488: Pentose and glucuronate interconversions
Organism: Thioalkalivibrio nitratireducens (strain DSM 14787 / UNIQEM 213 / ALEN2)
3 reactions and 3 genes.
The model assigns no subsystems; reactions are grouped by the KEGG pathway of their KEGG reaction, so a group may be only a fragment of its pathway. Arrows are two-way because the pipeline did not curate directions.

- D-xylulose 5-phosphate(2-) ⇌ D-ribulose 5-phosphate(2-) in the intracellular. D-Ribulose-5-phosphate 3-epimerase (EC 5.1.3.1), encoded by TVNIR_0352. KEGG R01529.
- H(+) + diphosphate(3-) + UDP-D-glucose(2-) ⇌ H(+) + UTP (3-) + alpha-D-glucose 1-phosphate(2-) in the intracellular. UTP:alpha-D-glucose-1-phosphate uridylyltransferase (EC 2.7.7.9), encoded by TVNIR_1801. KEGG R00289.
- H2O + UDP-D-glucose(2-) + 2 NAD(+) ⇌ 3 H(+) + 2 NADH(2-) + UDP-alpha-D-glucuronate(3-) in the intracellular. UDP-glucose:NAD+ 6-oxidoreductase (EC 1.1.1.22), encoded by TVNIR_0060. KEGG R00286.